heat_YPD_2 (sysyboom/iCNG99): NADH repair
Organism: an organism or community that the file does not name
3 reactions.
The model file names no subsystems; reactions are grouped by the subsystem or pathway that their identifiers have in BiGG, VMH, KEGG or MetaCyc, so a group may be only a fragment of its pathway.

reaction | equation | compartment | EC | gene rule | PMID
(6S)-beta-6-Hydroxy-1,4,5,6-tetrahydronicotinamide-adenine- | ATP + (6S)-6-beta-Hydroxy-1,4,5,6-tetrahydronicotinamide-adenine dinucleotide => Phosphate + NADH + 4 H+ + ADP | compartment p | - | - | -
(6R)-6beta-hydroxy-1,4,5,6-tetrahydronicotinamide-adenine-dinucleotide 6-epimerase | (6R)-6-beta-hydroxy-1,4,5,6-tetrahydronicotinamide-adenine dinucleotide => (6S)-6-beta-Hydroxy-1,4,5,6-tetrahydronicotinamide-adenine dinucleotide | cytosol | - | - | -
(6R)-6beta-hydroxy-1,4,5,6-tetrahydronicotinamide-adenine-dinucleotide 6-epimerase | (6R)-6-beta-hydroxy-1,4,5,6-tetrahydronicotinamide-adenine dinucleotide => (6S)-6-beta-Hydroxy-1,4,5,6-tetrahydronicotinamide-adenine dinucleotide | nucleus | - | - | -